One subsystem of Model exported by TranSyT software (merlin-sysbio/kb_transyt), a genome-scale metabolic model of Escherichia coli str. K-12 substr. MG1655: 1584 reactions and 575 genes (part 2 of 7).
The model file names no subsystems; reactions are grouped by the subsystem or pathway that their identifiers have in BiGG, VMH, KEGG or MetaCyc, so a group may be only a fragment of its pathway.

reaction | equation | compartment | EC | gene rule | PMID
TR2000526 | Cholate [internal] + H+ [external] <-> H+ [internal] + Cholate [external] | several | - | mdfA [b0842] or mdtM [b4337] | -
TO1000832 | N-Acetyl-D-chondrosamine [external] + H+ [external] -> H+ [internal] + N-Acetyl-D-chondrosamine [internal] | several | - | yihP [b3877] | -
TO1100642 | Na+ [external] + L-Rhamnulose [external] -> Na+ [internal] + L-Rhamnulose [internal] | several | - | yihP [b3877] or yidK [b3679] | -
TR0000001 | H2O [internal] <-> H2O [external] | several | - | aqpZ [b0875] or hscA [b2526] or ompA [b0957] or yneE [b1520] or ompF [b0929] or phoE [b0241] or ompC [b2215] or dnaK [b0014] | -
TR0000009 | Phosphate [internal] <-> Phosphate [external] | several | - | hscA [b2526] or ompA [b0957] or yneE [b1520] or ompF [b0929] or phoE [b0241] or ompC [b2215] or dnaK [b0014] | -
TZ4900011 | D-Mannose [external] + Phosphoenolpyruvate [internal] -> Pyruvate [internal] + D-mannose-6-phosphate [internal] | several | - | (manX [b1817] and manY [b1818] and manZ [b1819] and ptsH [b2415] and ptsI [b2416]) or (frwC [b3949] and ptsH [b2415] and ptsI [b2416]) or (frvB [b3899] and ptsH [b2415] and ptsI [b2416]) or (ptsG [b1101] and ptsH [b2415] and ptsI [b2416]) | -
TZ4900012 | D-Mannose [external] + Phosphoenolpyruvate [internal] -> D-Mannose1-phosphate [internal] + Pyruvate [internal] | several | - | (manX [b1817] and manY [b1818] and manZ [b1819] and ptsH [b2415] and ptsI [b2416]) or (frwC [b3949] and ptsH [b2415] and ptsI [b2416]) or (frvB [b3899] and ptsH [b2415] and ptsI [b2416]) | -
TI0000722 | O-Acetyl-L-serine [internal] -> O-Acetyl-L-serine [external] | several | - | eamB [b2578] or eamA [b1533] or yddG [b1473] | -
TI0000727 | 2-Phosphoglycolate [internal] -> 2-Phosphoglycolate [external] | several | - | ompF [b0929] | -
TR0000727 | 2-Phosphoglycolate [internal] <-> 2-Phosphoglycolate [external] | several | - | ompF [b0929] or phoE [b0241] or ompC [b2215] | -
TZ4900000 | Phosphoenolpyruvate [internal] + D-Fructose [external] -> Pyruvate [internal] + D-fructose-1-phosphate [internal] | several | - | (manX [b1817] and manY [b1818] and manZ [b1819] and ptsH [b2415] and ptsI [b2416]) or (frvA [b3900] and frvB [b3899] and ptsH [b2415] and ptsI [b2416]) or (fruB [b2169] and fruA [b2167] and ptsH [b2415] and ptsI [b2416]) or (mngA [b0731] and ptsH [b2415] and ptsI [b2416]) or (ptsG [b1101] and ptsH [b2415] and ptsI [b2416]) | -
TI2000802 | D-fructose-1-phosphate [internal] + H+ [external] -> H+ [internal] + D-fructose-1-phosphate [external] | several | - | glpT [b2240] or uhpC [b3667] | -
TZ4900005 | Phosphoenolpyruvate [internal] + L-Ascorbate [external] -> Pyruvate [internal] + L-Ascorbate 6-phosphate [internal] | several | - | (manX [b1817] and manY [b1818] and manZ [b1819] and ptsH [b2415] and ptsI [b2416]) or (ulaA [b4193] and ulaC [b4195] and ulaB [b4194] and ptsH [b2415] and ptsI [b2416]) or (ptsG [b1101] and ptsH [b2415] and ptsI [b2416]) | -
TI2014905 | L-Ascorbate 6-phosphate [internal] + H+ [external] -> H+ [internal] + L-Ascorbate 6-phosphate [external] | several | - | glpT [b2240] or uhpC [b3667] | -
TZ4900008 | Phosphoenolpyruvate [internal] + N-Acetylmuramate [external] -> MurNAc 6-phosphate [internal] + Pyruvate [internal] | several | - | (manX [b1817] and manY [b1818] and manZ [b1819] and ptsH [b2415] and ptsI [b2416]) or (murP [b2429] and ptsH [b2415] and ptsI [b2416]) or (ptsG [b1101] and ptsH [b2415] and ptsI [b2416]) | -
TI2000806 | L-Fuculose1-phosphate [internal] + H+ [external] -> H+ [internal] + L-Fuculose1-phosphate [external] | several | - | glpT [b2240] or uhpC [b3667] | -
TI2000805 | D-Tagatose 6-phosphate [internal] + H+ [external] -> H+ [internal] + D-Tagatose 6-phosphate [external] | several | - | glpT [b2240] or uhpC [b3667] | -
TO9900006 | Cobinamide [external] + H+ [internal] -> H+ [internal] + Cobinamide [internal] | several | - | (exbD [b3005] and exbB [b3006]) or btuB [b3966] or tonB [b1252] | -
TO9900007 | H+ [internal] + Cbl [external] -> H+ [internal] + Cbl [internal] | several | - | (exbD [b3005] and exbB [b3006]) or btuB [b3966] or tonB [b1252] | -
TI0015491 | KDO(2)-lipid IV(A) with palmitoleoyl [internal] -> KDO(2)-lipid IV(A) with palmitoleoyl [external] | several | - | yjbH [b4029] or yghQ [b2983] or lptD [b0054] or gfcD [b0984] | -
TI0015493 | cold adapted KDO(2)-lipid (A) [internal] -> cold adapted KDO(2)-lipid (A) [external] | several | - | yjbH [b4029] or yghQ [b2983] or lptD [b0054] or gfcD [b0984] | -
TI0015492 | kdo-phospho-heptosyl-phospho-heptosyl-heptosyl-kdo2-lipidA [internal] -> kdo-phospho-heptosyl-phospho-heptosyl-heptosyl-kdo2-lipidA [external] | several | - | yjbH [b4029] or yghQ [b2983] or lptD [b0054] or gfcD [b0984] | -
TI0003495 | Undecaprenyl-diphospho-N-acetylmuramoyl--N-acetylglucosamine-L-ala-D-glu-meso-2-6-diaminopimeloyl-D-ala-D-ala [internal] -> Undecaprenyl-diphospho-N-acetylmuramoyl--N-acetylglucosamine-L-ala-D-glu-meso-2-6-diaminopimeloyl-D-ala-D-ala [external] | several | - | ftsW [b0089] or murJ [b1069] | -
TR1100644 | Na+ [external] + PAN [external] <-> Na+ [internal] + PAN [internal] | several | - | panF [b3258] | -
TO1000082 | D-Fructose [external] + H+ [external] -> H+ [internal] + D-Fructose [internal] | several | - | xylE [b4031] or yihP [b3877] | -
TO3000017 | ATP [internal] + H2O [internal] + Maltopentaose [external] -> H+ [internal] + Phosphate [internal] + ADP [internal] + Maltopentaose [internal] | several | - | malG [b4032] and malE [b4034] and malF [b4033] and malK [b4035] | -
TI0002147 | 4-Phosphoerythronate [internal] -> 4-Phosphoerythronate [external] | several | - | ompF [b0929] | -
TR0002147 | 4-Phosphoerythronate [internal] <-> 4-Phosphoerythronate [external] | several | - | ompF [b0929] or phoE [b0241] or ompC [b2215] | -
TO3000003 | ATP [internal] + Maltohexaose [external] + H2O [internal] -> H+ [internal] + ADP [internal] + Phosphate [internal] + Maltohexaose [internal] | several | - | malG [b4032] and malE [b4034] and malF [b4033] and malK [b4035] | -
TR0000012 | PPi [internal] <-> PPi [external] | several | - | hscA [b2526] or ompA [b0957] or yneE [b1520] or ompF [b0929] or phoE [b0241] or ompC [b2215] or dnaK [b0014] | -
TR0000013 | NH3 [internal] <-> NH3 [external] | several | - | ybhM [b0787] or hscA [b2526] or pppA [b2972] or ompF [b0929] or phoE [b0241] or ompC [b2215] or dnaK [b0014] or yccA [b0970] | -
TO0000438 | Deoxyadenosine [external] -> Deoxyadenosine [internal] | several | - | yegT [b2098] or xapB [b2406] or nupG [b2964] or tsx [b0411] | -
TI0015459 | phosphoethanolamine KDO(2)-lipid (A) [internal] -> phosphoethanolamine KDO(2)-lipid (A) [external] | several | - | yjbH [b4029] or yghQ [b2983] or lptD [b0054] or gfcD [b0984] | -
TI0015467 | fructoselysine Phosphate [internal] -> fructoselysine Phosphate [external] | several | - | ompF [b0929] | -
TR0015467 | fructoselysine Phosphate [internal] <-> fructoselysine Phosphate [external] | several | - | ompF [b0929] or phoE [b0241] or ompC [b2215] | -
TO0000412 | Deoxyuridine [external] -> Deoxyuridine [internal] | several | - | yegT [b2098] or xapB [b2406] or nupG [b2964] or tsx [b0411] | -
TI0015462 | Ferrichrome minus Fe(III) [internal] -> Ferrichrome minus Fe(III) [external] | several | - | entS [b0591] | -
TO1015559 | psicoselysine [external] + H+ [external] -> psicoselysine [internal] + H+ [internal] | several | - | frlA [b3370] | -
TI0015485 | heptosyl-kdo2-lipidA [internal] -> heptosyl-kdo2-lipidA [external] | several | - | yjbH [b4029] or yghQ [b2983] or lptD [b0054] or gfcD [b0984] | -
TI0015488 | heptosyl-phospho-heptosyl-heptosyl-kdo2-lipidA [internal] -> heptosyl-phospho-heptosyl-heptosyl-kdo2-lipidA [external] | several | - | yjbH [b4029] or yghQ [b2983] or lptD [b0054] or gfcD [b0984] | -
TO1024493 | CPD0-2380 [external] + H+ [external] -> H+ [internal] + CPD0-2380 [internal] | several | - | pitA [b3493] or pitB [b2987] | -
TR1124493 | Na+ [external] + CPD0-2380 [external] <-> Na+ [internal] + CPD0-2380 [internal] | several | - | actP [b4067] | -
TI0015484 | heptosyl-heptosyl-kdo2-lipidA [internal] -> heptosyl-heptosyl-kdo2-lipidA [external] | several | - | yjbH [b4029] or yghQ [b2983] or lptD [b0054] or gfcD [b0984] | -
TI0015483 | hepta-acylated KDO(2)-lipid (A) [internal] -> hepta-acylated KDO(2)-lipid (A) [external] | several | - | yjbH [b4029] or yghQ [b2983] or lptD [b0054] or gfcD [b0984] | -
TR2015560 | H+ [external] + Ubiquinone-8 [internal] <-> H+ [internal] + Ubiquinone-8 [external] | several | - | kefC [b0047] and kefF [b0046] | -
TO1000012 | PPi [external] + H+ [external] -> H+ [internal] + PPi [internal] | several | - | yfbS [b2292] | -
TI0015413 | branching glycogen [internal] -> branching glycogen [external] | several | - | yjbH [b4029] or yghQ [b2983] or gfcD [b0984] | -
TO1000492 | N-Acetyl-D-mannosamine [external] + H+ [external] -> H+ [internal] + N-Acetyl-D-mannosamine [internal] | several | - | yihP [b3877] | -
TO0000025 | H2O2 [external] -> H2O2 [internal] | several | - | phoE [b0241] or ompC [b2215] | -
TO0024493 | CPD0-2380 [external] -> CPD0-2380 [internal] | several | - | tehA [b1429] | -
TO1000001 | H2O [external] + H+ [external] -> H+ [internal] + H2O [internal] | several | - | yfbS [b2292] | -
TI0015426 | cardiolipin tetratetradecanoyl [internal] -> cardiolipin tetratetradecanoyl [external] | several | - | lapC [b2188] | -
TO1000009 | Phosphate [external] + H+ [external] -> H+ [internal] + Phosphate [internal] | several | - | pitA [b3493] or pitB [b2987] or yfbS [b2292] | -
TI0000371 | Propanal [internal] -> Propanal [external] | several | - | ompF [b0929] | -
TR0000371 | Propanal [internal] <-> Propanal [external] | several | - | ompF [b0929] or phoE [b0241] or ompC [b2215] | -
TI0015428 | cardiolipin tetrahexadecanoyl [internal] -> cardiolipin tetrahexadecanoyl [external] | several | - | lapC [b2188] | -
TI0015429 | cardiolipin tetrahexadec-9-enoyl [internal] -> cardiolipin tetrahexadec-9-enoyl [external] | several | - | lapC [b2188] | -
TI0015431 | cardiolipin tetraoctadec-11-enoyl [internal] -> cardiolipin tetraoctadec-11-enoyl [external] | several | - | lapC [b2188] | -
TO1000032 | Oxaloacetate [external] + H+ [external] -> H+ [internal] + Oxaloacetate [internal] | several | - | dctA [b3528] | -
TI0000363 | Ethanol [internal] -> Ethanol [external] | several | - | ompF [b0929] | -
TR0000363 | Ethanol [internal] <-> Ethanol [external] | several | - | ompF [b0929] or phoE [b0241] or ompC [b2215] | -
TI0001211 | Thiocyanate [internal] -> Thiocyanate [external] | several | - | ompF [b0929] | -
TR0001211 | Thiocyanate [internal] <-> Thiocyanate [external] | several | - | ompF [b0929] or phoE [b0241] or ompC [b2215] | -
TO1101055 | Na+ [external] + D-Allose [external] -> Na+ [internal] + D-Allose [internal] | several | - | yihP [b3877] or yidK [b3679] | -
TI0003453 | Enterobactin [internal] -> Enterobactin [external] | several | - | entS [b0591] or ompF [b0929] | -
TR0003453 | Enterobactin [internal] <-> Enterobactin [external] | several | - | ompF [b0929] or phoE [b0241] or ompC [b2215] | -
TO1009252 | H+ [external] + 3-Coumaric acid [external] -> H+ [internal] + 3-Coumaric acid [internal] | several | - | mhpT [b0353] | -
TO0000013 | NH3 [external] -> NH3 [internal] | several | - | mscL [b3291] or ompF [b0929] or amtB [b0451] or yicG [b3646] or lamB [b4036] or yadS [b0157] | -
TO0000012 | PPi [external] -> PPi [internal] | several | - | mscL [b3291] or ompF [b0929] or phoE [b0241] or ompC [b2215] or yicG [b3646] or lamB [b4036] or nanC [b4311] or yadS [b0157] | -
TO0000009 | Phosphate [external] -> Phosphate [internal] | several | - | mscL [b3291] or ompF [b0929] or phoE [b0241] or ompC [b2215] or yicG [b3646] or lamB [b4036] or nanC [b4311] or yadS [b0157] | -
TO0000001 | H2O [external] -> H2O [internal] | several | - | glpF [b3927] or mscL [b3291] or ompF [b0929] or phoE [b0241] or ompC [b2215] or yicG [b3646] or lamB [b4036] or nanC [b4311] or yadS [b0157] | -
TO1103279 | Deoxyinosine [external] + Na+ [external] -> Na+ [internal] + Deoxyinosine [internal] | several | - | nupX [b2161] | -
TO0001329 | Maltohexaose [external] -> Maltohexaose [internal] | several | - | lamB [b4036] or nanC [b4311] | -
TO3001919 | Pyridoxal phosphate [external] + ATP [internal] + H2O [internal] -> H+ [internal] + ADP [internal] + Phosphate [internal] + Pyridoxal phosphate [internal] | several | - | btuC [b1711] and btuF [b0158] and btuD [b1709] | -
TO1100383 | Na+ [external] + Shikimate [external] -> Na+ [internal] + Shikimate [internal] | several | - | proP [b4111] or ydfJ [b1543] or shiA [b1981] | -
TO3001910 | ATP [internal] + H2O [internal] + Pyridoxal [external] -> H+ [internal] + Phosphate [internal] + ADP [internal] + Pyridoxal [internal] | several | - | btuC [b1711] and btuF [b0158] and btuD [b1709] | -
TO3001905 | Niacin [external] + ATP [internal] + H2O [internal] -> H+ [internal] + ADP [internal] + Phosphate [internal] + Niacin [internal] | several | - | btuC [b1711] and btuF [b0158] and btuD [b1709] | -
TI3000141 | Heme [internal] + ATP [internal] + H2O [internal] -> H+ [internal] + Heme [external] + Phosphate [internal] + ADP [internal] | several | - | ccmC [b2199] | -
TI0001981 | 5-Methylthio-D-ribose [internal] -> 5-Methylthio-D-ribose [external] | several | - | ompF [b0929] | -
TR0001981 | 5-Methylthio-D-ribose [internal] <-> 5-Methylthio-D-ribose [external] | several | - | ompF [b0929] or phoE [b0241] or ompC [b2215] | -
TI0000638 | Deamido-NAD [internal] -> Deamido-NAD [external] | several | - | ompF [b0929] | -
TR0000638 | Deamido-NAD [internal] <-> Deamido-NAD [external] | several | - | ompF [b0929] or phoE [b0241] or ompC [b2215] | -
TI0003736 | Lauroyl-KDO2-lipid IV(A) [internal] -> Lauroyl-KDO2-lipid IV(A) [external] | several | - | yjbH [b4029] or yghQ [b2983] or lptD [b0054] or gfcD [b0984] | -
TR1000176 | 2-keto-3-deoxygluconate [external] + H+ [external] <-> H+ [internal] + 2-keto-3-deoxygluconate [internal] | several | - | kdgT [b3909] | -
TO3001945 | ATP [internal] + PM [external] + H2O [internal] -> H+ [internal] + PM [internal] + ADP [internal] + Phosphate [internal] | several | - | btuC [b1711] and btuF [b0158] and btuD [b1709] | -
TI0000693 | D-Lactaldehyde [internal] -> D-Lactaldehyde [external] | several | - | ompF [b0929] | -
TR0000693 | D-Lactaldehyde [internal] <-> D-Lactaldehyde [external] | several | - | ompF [b0929] or phoE [b0241] or ompC [b2215] | -
TO1100397 | L-Ribulose [external] + Na+ [external] -> Na+ [internal] + L-Ribulose [internal] | several | - | yihP [b3877] or yidK [b3679] | -
TO1100396 | L-Rhamnose [external] + Na+ [external] -> Na+ [internal] + L-Rhamnose [internal] | several | - | yihP [b3877] or yidK [b3679] | -
TI0000203 | 1,3-Bisphospho-D-glycerate [internal] -> 1,3-Bisphospho-D-glycerate [external] | several | - | ompF [b0929] | -
TR0000203 | 1,3-Bisphospho-D-glycerate [internal] <-> 1,3-Bisphospho-D-glycerate [external] | several | - | ompF [b0929] or phoE [b0241] or ompC [b2215] | -
TI0000205 | K+ [internal] -> K+ [external] | several | - | kup [b3747] or mscL [b3291] or mscS [b2924] or ompF [b0929] or mscM [b4159] or mscK [b0465] | -
TO3001927 | ATP [internal] + H2O [internal] + Pyridoxamine phosphate [external] -> H+ [internal] + Phosphate [internal] + ADP [internal] + Pyridoxamine phosphate [internal] | several | - | btuC [b1711] and btuF [b0158] and btuD [b1709] | -
TI0003702 | 2',3'-Cyclic GMP [internal] -> 2',3'-Cyclic GMP [external] | several | - | ompF [b0929] | -
TR0003702 | 2',3'-Cyclic GMP [internal] <-> 2',3'-Cyclic GMP [external] | several | - | ompF [b0929] or phoE [b0241] or ompC [b2215] | -
TO1000924 | AppppA [external] + H+ [external] -> AppppA [internal] + H+ [internal] | several | - | nupX [b2161] or nupC [b2393] | -
TI0009879 | S-(Hydroxymethyl)glutathione [internal] -> S-(Hydroxymethyl)glutathione [external] | several | - | ompF [b0929] | -
TR0009879 | S-(Hydroxymethyl)glutathione [internal] <-> S-(Hydroxymethyl)glutathione [external] | several | - | ompF [b0929] or phoE [b0241] or ompC [b2215] | -
TO1100751 | Na+ [external] + L-Fucose [external] -> Na+ [internal] + L-Fucose [internal] | several | - | yihP [b3877] or yidK [b3679] | -
TO1102511 | Bis(5'-adenosyl) pentaphosphate [external] + Na+ [external] -> Bis(5'-adenosyl) pentaphosphate [internal] + Na+ [internal] | several | - | nupX [b2161] | -
TO0015397 | N-Acetyl-D-glucosamine(anhydrous)N-Acetylmuramyl-tripeptide [external] -> N-Acetyl-D-glucosamine(anhydrous)N-Acetylmuramyl-tripeptide [internal] | several | - | ampG [b0433] | -
TI6900082 | 5 H+ [internal] + O2 [internal] + 2 Ubiquinol-8 [internal] -> 2 H2O [internal] + 5 H+ [external] + 2 Ubiquinone-8 [internal] | several | - | cyoD [b0429] and cyoC [b0430] and cyoA [b0432] and cyoB [b0431] | -
TO3000146 | ATP [internal] + Phosphate [external] + H2O [internal] -> H+ [internal] + ADP [internal] + 2 Phosphate [internal] | several | - | pstS [b3728] and pstB [b3725] and pstC [b3727] and pstA [b3726] | -
TO1001055 | D-Allose [external] + H+ [external] -> H+ [internal] + D-Allose [internal] | several | - | yihP [b3877] | -
TO0002511 | Bis(5'-adenosyl) pentaphosphate [external] -> Bis(5'-adenosyl) pentaphosphate [internal] | several | - | tsx [b0411] | -
TZ6900034 | Formate [internal] + 2 H+ [external] + Ubiquinone-8 [external] -> H+ [internal] + CO2 [internal] + Ubiquinol-8 [external] | several | - | (torZ [b1872] and torY [b1873]) or (narI [b1227] and narG [b1224] and narH [b1225]) or (ynfH [b1590] and ynfE [b1587] and ynfF [b1588] and ynfG [b1589]) or (fdnI [b1476] and fdnG [b1474] and fdnH [b1475]) or (narV [b1465] and narY [b1467] and narZ [b1468]) or (ynfE [b1587] and ydhU [b1670] and ydhX [b1671]) or (torD [b0998] and torA [b0997] and torC [b0996]) or (dmsC [b0896] and dmsB [b0895] and dmsA [b0894]) | -
TI0015394 | Allulose 6-phosphate [internal] -> Allulose 6-phosphate [external] | several | - | ompF [b0929] | -
TR0015394 | Allulose 6-phosphate [internal] <-> Allulose 6-phosphate [external] | several | - | ompF [b0929] or phoE [b0241] or ompC [b2215] | -
TO3002300 | Thiamine phosphate [external] + ATP [internal] + H2O [internal] -> H+ [internal] + Phosphate [internal] + ADP [internal] + Thiamine phosphate [internal] | several | - | thiP [b0067] and thiQ [b0066] and thiB [b0068] | -
TI2000290 | D-fructose-1,6-bisphosphate [internal] + H+ [external] -> H+ [internal] + D-fructose-1,6-bisphosphate [external] | several | - | glpT [b2240] or uhpC [b3667] | -
TR0000290 | D-fructose-1,6-bisphosphate [internal] <-> D-fructose-1,6-bisphosphate [external] | several | - | ompF [b0929] or phoE [b0241] or ompC [b2215] | -
TO3000191 | ATP [internal] + L-Fuculose [external] + H2O [internal] -> H+ [internal] + Phosphate [internal] + ADP [internal] + L-Fuculose [internal] | several | - | (ytfT [b4230] and ytfR [b4485] and yjfF [b4231] and ytfQ [b4227]) or (yphE [b2547] and yphF [b2548] and yphD [b2546]) | -
TO1000176 | 2-keto-3-deoxygluconate [external] + H+ [external] -> H+ [internal] + 2-keto-3-deoxygluconate [internal] | several | - | kdgT [b3909] | -
TO1000164 | Glucuronate [external] + H+ [external] -> H+ [internal] + Glucuronate [internal] | several | - | exuT [b3093] | -
TO3000171 | ATP [internal] + D-Allose [external] + H2O [internal] -> H+ [internal] + Phosphate [internal] + ADP [internal] + D-Allose [internal] | several | - | (alsA [b4087] and alsC [b4086] and alsB [b4088]) or (ytfT [b4230] and ytfR [b4485] and yjfF [b4231] and ytfQ [b4227]) or (yphE [b2547] and yphF [b2548] and yphD [b2546]) | -
TO3000178 | ATP [internal] + L-Ribulose [external] + H2O [internal] -> H+ [internal] + Phosphate [internal] + ADP [internal] + L-Ribulose [internal] | several | - | (ytfT [b4230] and ytfR [b4485] and yjfF [b4231] and ytfQ [b4227]) or (yphE [b2547] and yphF [b2548] and yphD [b2546]) | -
TO3000167 | ATP [internal] + D-Ribulose [external] + H2O [internal] -> D-Ribulose [internal] + H+ [internal] + ADP [internal] + Phosphate [internal] | several | - | (ytfT [b4230] and ytfR [b4485] and yjfF [b4231] and ytfQ [b4227]) or (yphE [b2547] and yphF [b2548] and yphD [b2546]) | -
TO1101186 | Na+ [external] + L-Fuculose [external] -> Na+ [internal] + L-Fuculose [internal] | several | - | yihP [b3877] or yidK [b3679] | -
TR1001067 | L-Lyxose [external] + H+ [external] <-> H+ [internal] + L-Lyxose [internal] | several | - | rhaT [b3907] | -
TO1000138 | D-Mannose [external] + H+ [external] -> H+ [internal] + D-Mannose [internal] | several | - | yihP [b3877] | -
TO1000139 | Glycolate [external] + H+ [external] -> H+ [internal] + Glycolate [internal] | several | - | lldP [b3603] or glcA [b2975] | -
TI0002431 | 1-Pyrroline-5-carboxylate [internal] -> 1-Pyrroline-5-carboxylate [external] | several | - | ompF [b0929] | -
TR0002431 | 1-Pyrroline-5-carboxylate [internal] <-> 1-Pyrroline-5-carboxylate [external] | several | - | ompF [b0929] or phoE [b0241] or ompC [b2215] | -
TO1000154 | Xylose [external] + H+ [external] -> H+ [internal] + Xylose [internal] | several | - | xylE [b4031] or galP [b2943] or araE [b2841] or yihP [b3877] | -
TI0001571 | 2',3'-Cyclic CMP [internal] -> 2',3'-Cyclic CMP [external] | several | - | ompF [b0929] | -
TR0001571 | 2',3'-Cyclic CMP [internal] <-> 2',3'-Cyclic CMP [external] | several | - | ompF [b0929] or phoE [b0241] or ompC [b2215] | -
TI0001570 | 2',3'-Cyclic AMP [internal] -> 2',3'-Cyclic AMP [external] | several | - | ompF [b0929] | -
TR0001570 | 2',3'-Cyclic AMP [internal] <-> 2',3'-Cyclic AMP [external] | several | - | ompF [b0929] or phoE [b0241] or ompC [b2215] | -
TI0001572 | 2',3'-Cyclic UMP [internal] -> 2',3'-Cyclic UMP [external] | several | - | ompF [b0929] | -
TR0001572 | 2',3'-Cyclic UMP [internal] <-> 2',3'-Cyclic UMP [external] | several | - | ompF [b0929] or phoE [b0241] or ompC [b2215] | -
TO0025202 | (2S)-2,3-dihydroxypropyl (2R)-2-hydroxy-3-[(9Z)-octadec-9-enoyloxy]propyl phosphate [external] -> (2S)-2,3-dihydroxypropyl (2R)-2-hydroxy-3-[(9Z)-octadec-9-enoyloxy]propyl phosphate [internal] | several | - | lplT [b2835] | -
TI0000236 | D-Erythrose4-phosphate [internal] -> D-Erythrose4-phosphate [external] | several | - | ompF [b0929] | -
TR0000236 | D-Erythrose4-phosphate [internal] <-> D-Erythrose4-phosphate [external] | several | - | ompF [b0929] or phoE [b0241] or ompC [b2215] | -
TI0000238 | Sedoheptulose7-phosphate [internal] -> Sedoheptulose7-phosphate [external] | several | - | ompF [b0929] | -
TR0000238 | Sedoheptulose7-phosphate [internal] <-> Sedoheptulose7-phosphate [external] | several | - | ompF [b0929] or phoE [b0241] or ompC [b2215] | -
TO1115390 | N-Acetyl-D-galactosamine 1-phosphate [external] + Na+ [external] -> N-Acetyl-D-galactosamine 1-phosphate [internal] + Na+ [internal] | several | - | yihP [b3877] or yidK [b3679] | -
TO1115380 | 5'-deoxyribose [external] + Na+ [external] -> 5'-deoxyribose [internal] + Na+ [internal] | several | - | yihP [b3877] or yidK [b3679] | -
TI0000290 | D-fructose-1,6-bisphosphate [internal] -> D-fructose-1,6-bisphosphate [external] | several | - | ompF [b0929] | -
TO1000105 | D-Ribose [external] + H+ [external] -> H+ [internal] + D-Ribose [internal] | several | - | yihP [b3877] | -
TO1100492 | Na+ [external] + N-Acetyl-D-mannosamine [external] -> Na+ [internal] + N-Acetyl-D-mannosamine [internal] | several | - | yihP [b3877] or yidK [b3679] | -
TO1100012 | PPi [external] + Na+ [external] -> Na+ [internal] + PPi [internal] | several | - | yfbS [b2292] | -
TI3000028 | ATP [internal] + H2O [internal] + K+ [internal] -> H+ [internal] + Phosphate [internal] + ADP [internal] + K+ [external] | several | - | ybbP [b0496] and ybbA [b0495] | -
TO0003279 | Deoxyinosine [external] -> Deoxyinosine [internal] | several | - | yegT [b2098] or xapB [b2406] or nupG [b2964] or tsx [b0411] | -
TO1000654 | Deoxycytidine [external] + H+ [external] -> H+ [internal] + Deoxycytidine [internal] | several | - | nupX [b2161] or nupC [b2393] | -
TI3000022 | ATP [internal] + Na+ [internal] + H2O [internal] -> H+ [internal] + Na+ [external] + ADP [internal] + Phosphate [internal] | several | - | ybbP [b0496] and ybbA [b0495] | -
TO1000642 | L-Rhamnulose [external] + H+ [external] -> H+ [internal] + L-Rhamnulose [internal] | several | - | yihP [b3877] | -
TO1000672 | D-Fructuronate [external] + H+ [external] -> H+ [internal] + D-Fructuronate [internal] | several | - | gntP [b4321] | -
TZ2900106 | 2 PPi [internal] + H+ [external] -> H+ [internal] + 2 PPi [external] | several | - | clcA [b0155] | -
TO1100009 | Na+ [external] + Phosphate [external] -> Phosphate [internal] + Na+ [internal] | several | - | pitA [b3493] or pitB [b2987] or yfbS [b2292] | -
TI0000521 | dTDP-4-oxo-6-deoxy-D-glucose [internal] -> dTDP-4-oxo-6-deoxy-D-glucose [external] | several | - | ompF [b0929] | -
TO1100001 | H2O [external] + Na+ [external] -> Na+ [internal] + H2O [internal] | several | - | yfbS [b2292] | -
TZ2900115 | 2 Phosphate [internal] + H+ [external] -> H+ [internal] + 2 Phosphate [external] | several | - | clcA [b0155] | -
TI3000073 | ATP [internal] + kdo2-lipid iva [internal] + H2O [internal] -> H+ [internal] + kdo2-lipid iva [external] + ADP [internal] + Phosphate [internal] | several | - | (lptG [b4262] and lptF [b4261] and lptB [b3201]) or mdlB [b0449] or mdlA [b0448] or msbA [b0914] | -
TI3000078 | ATP [internal] + hepta-acylated KDO(2)-lipid (A) [internal] + H2O [internal] -> H+ [internal] + hepta-acylated KDO(2)-lipid (A) [external] + Phosphate [internal] + ADP [internal] | several | - | (lptG [b4262] and lptF [b4261] and lptB [b3201]) or mdlB [b0449] or mdlA [b0448] or msbA [b0914] | -
TI3000076 | ATP [internal] + H2O [internal] + KDO-lipid IV(A) [internal] -> H+ [internal] + Phosphate [internal] + ADP [internal] + KDO-lipid IV(A) [external] | several | - | (lptG [b4262] and lptF [b4261] and lptB [b3201]) or mdlB [b0449] or mdlA [b0448] or msbA [b0914] | -
TI3000075 | ATP [internal] + kdo-phospho-heptosyl-phospho-heptosyl-heptosyl-kdo2-lipidA [internal] + H2O [internal] -> H+ [internal] + Phosphate [internal] + ADP [internal] + kdo-phospho-heptosyl-phospho-heptosyl-heptosyl-kdo2-lipidA [external] | several | - | (lptG [b4262] and lptF [b4261] and lptB [b3201]) or mdlB [b0449] or mdlA [b0448] or msbA [b0914] | -
TI0000103 | PRPP [internal] -> PRPP [external] | several | - | ompF [b0929] | -
TO1124493 | Na+ [external] + CPD0-2380 [external] -> Na+ [internal] + CPD0-2380 [internal] | several | - | actP [b4067] | -
TR1100040 | Glyoxalate [external] + Na+ [external] <-> Glyoxalate [internal] + Na+ [internal] | several | - | actP [b4067] | -
TO1100032 | Na+ [external] + Oxaloacetate [external] -> Oxaloacetate [internal] + Na+ [internal] | several | - | dctA [b3528] | -
TI3000094 | ATP [internal] + Lauroyl-KDO2-lipid IV(A) [internal] + H2O [internal] -> H+ [internal] + Lauroyl-KDO2-lipid IV(A) [external] + Phosphate [internal] + ADP [internal] | several | - | (lptG [b4262] and lptF [b4261] and lptB [b3201]) or mdlB [b0449] or mdlA [b0448] or msbA [b0914] | -
TI3000097 | ATP [internal] + heptosyl-kdo2-lipidA [internal] + H2O [internal] -> H+ [internal] + heptosyl-kdo2-lipidA [external] + ADP [internal] + Phosphate [internal] | several | - | (lptG [b4262] and lptF [b4261] and lptB [b3201]) or mdlB [b0449] or mdlA [b0448] or msbA [b0914] | -
TI3000092 | ATP [internal] + phospho-heptosyl-heptosyl-kdo2-lipidA [internal] + H2O [internal] -> H+ [internal] + ADP [internal] + Phosphate [internal] + phospho-heptosyl-heptosyl-kdo2-lipidA [external] | several | - | (lptG [b4262] and lptF [b4261] and lptB [b3201]) or mdlB [b0449] or mdlA [b0448] or msbA [b0914] | -
TI3000082 | ATP [internal] + phosphoethanolamine KDO(2)-lipid (A) [internal] + H2O [internal] -> phosphoethanolamine KDO(2)-lipid (A) [external] + H+ [internal] + Phosphate [internal] + ADP [internal] | several | - | (lptG [b4262] and lptF [b4261] and lptB [b3201]) or mdlB [b0449] or mdlA [b0448] or msbA [b0914] | -
TI3000089 | ATP [internal] + cold adapted KDO(2)-lipid (A) [internal] + H2O [internal] -> H+ [internal] + Phosphate [internal] + ADP [internal] + cold adapted KDO(2)-lipid (A) [external] | several | - | (lptG [b4262] and lptF [b4261] and lptB [b3201]) or mdlB [b0449] or mdlA [b0448] or msbA [b0914] | -
TI3000088 | ATP [internal] + heptosyl-heptosyl-kdo2-lipidA [internal] + H2O [internal] -> H+ [internal] + heptosyl-heptosyl-kdo2-lipidA [external] + ADP [internal] + Phosphate [internal] | several | - | (lptG [b4262] and lptF [b4261] and lptB [b3201]) or mdlB [b0449] or mdlA [b0448] or msbA [b0914] | -
TI3000086 | heptosyl-phospho-heptosyl-heptosyl-kdo2-lipidA [internal] + ATP [internal] + H2O [internal] -> H+ [internal] + ADP [internal] + Phosphate [internal] + heptosyl-phospho-heptosyl-heptosyl-kdo2-lipidA [external] | several | - | (lptG [b4262] and lptF [b4261] and lptB [b3201]) or mdlB [b0449] or mdlA [b0448] or msbA [b0914] | -
TI0004918 | D-Glycero-D-manno-heptose7-phosphate [internal] -> D-Glycero-D-manno-heptose7-phosphate [external] | several | - | ompF [b0929] | -
TO1100412 | Na+ [external] + Deoxyuridine [external] -> Deoxyuridine [internal] + Na+ [internal] | several | - | nupX [b2161] | -
TR0000205 | K+ [internal] <-> K+ [external] | several | - | ybhM [b0787] or hscA [b2526] or pppA [b2972] or ompF [b0929] or phoE [b0241] or ompC [b2215] or dnaK [b0014] or yccA [b0970] | -
TO1101757 | Na+ [external] + N-Acetylmuramate [external] -> N-Acetylmuramate [internal] + Na+ [internal] | several | - | yihP [b3877] or yidK [b3679] | -
TI2001901 | D-Allose 6-phosphate [internal] + H+ [external] -> H+ [internal] + D-Allose 6-phosphate [external] | several | - | glpT [b2240] or uhpC [b3667] | -
TZ2900125 | 2 Na+ [internal] + 3 H+ [external] -> 3 H+ [internal] + 2 Na+ [external] | several | - | nhaB [b1186] | -
TO1003279 | Deoxyinosine [external] + H+ [external] -> H+ [internal] + Deoxyinosine [internal] | several | - | nupX [b2161] or nupC [b2393] | -
TO1100438 | Na+ [external] + Deoxyadenosine [external] -> Deoxyadenosine [internal] + Na+ [internal] | several | - | nupX [b2161] | -
TI0000971 | Na+ [internal] -> Na+ [external] | several | - | mscL [b3291] or mscS [b2924] or ompF [b0929] or mscM [b4159] or mscK [b0465] | -
TI0000956 | 1-(2-carboxyphenylamino)-1-deoxyribulose 5-phosphate [internal] -> 1-(2-carboxyphenylamino)-1-deoxyribulose 5-phosphate [external] | several | - | ompF [b0929] | -
TO1001186 | L-Fuculose [external] + H+ [external] -> H+ [internal] + L-Fuculose [internal] | several | - | yihP [b3877] | -
TI2002371 | H+ [external] + D-Tagatose 1,6-biphosphate [internal] -> H+ [internal] + D-Tagatose 1,6-biphosphate [external] | several | - | glpT [b2240] or uhpC [b3667] | -
TO0000205 | K+ [external] -> K+ [internal] | several | - | kch [b1250] or kup [b3747] or mscL [b3291] or ompF [b0929] or yicG [b3646] or lamB [b4036] or yadS [b0157] | -
TO0025965 | N-acetyl-beta-D-glucosamine(anhydrous)-N-acetylmuramate [external] -> N-acetyl-beta-D-glucosamine(anhydrous)-N-acetylmuramate [internal] | several | - | ampG [b0433] | -
TO3000241 | Neu5Ac [external] + ATP [internal] + H2O [internal] -> H+ [internal] + ADP [internal] + Phosphate [internal] + Neu5Ac [internal] | several | - | (ytfT [b4230] and ytfR [b4485] and yjfF [b4231] and ytfQ [b4227]) or (yphE [b2547] and yphF [b2548] and yphD [b2546]) | -
TO0025964 | GlcNAc-1,6-anhMurNAc-L-Ala-gamma-D-Glu-DAP-D-Ala [external] -> GlcNAc-1,6-anhMurNAc-L-Ala-gamma-D-Glu-DAP-D-Ala [internal] | several | - | ampG [b0433] | -
TO3000249 | ATP [internal] + H2O [internal] + N-Acetyl-D-mannosamine [external] -> H+ [internal] + ADP [internal] + Phosphate [internal] + N-Acetyl-D-mannosamine [internal] | several | - | (ytfT [b4230] and ytfR [b4485] and yjfF [b4231] and ytfQ [b4227]) or (yphE [b2547] and yphF [b2548] and yphD [b2546]) | -
TO3002014 | ATP [internal] + Glycerophosphoserine [external] + H2O [internal] -> H+ [internal] + ADP [internal] + Phosphate [internal] + Glycerophosphoserine [internal] | several | - | ugpC [b3450] and ugpE [b3451] and ugpA [b3452] and ugpB [b3453] | -
TO3002013 | ATP [internal] + Phosphatidylglycerol dihexadecanoyl [external] + H2O [internal] -> H+ [internal] + ADP [internal] + Phosphate [internal] + Phosphatidylglycerol dihexadecanoyl [internal] | several | - | ugpC [b3450] and ugpE [b3451] and ugpA [b3452] and ugpB [b3453] | -
TO3002009 | ATP [internal] + Glycerophosphoethanolamine [external] + H2O [internal] -> H+ [internal] + Phosphate [internal] + ADP [internal] + Glycerophosphoethanolamine [internal] | several | - | ugpC [b3450] and ugpE [b3451] and ugpA [b3452] and ugpB [b3453] | -
TO3002008 | ATP [internal] + H2O [internal] + Glycerophosphoglycerol [external] -> H+ [internal] + Phosphate [internal] + ADP [internal] + Glycerophosphoglycerol [internal] | several | - | ugpC [b3450] and ugpE [b3451] and ugpA [b3452] and ugpB [b3453] | -
TO3002007 | ATP [internal] + Glycerophosphocholine [external] + H2O [internal] -> H+ [internal] + Glycerophosphocholine [internal] + ADP [internal] + Phosphate [internal] | several | - | ugpC [b3450] and ugpE [b3451] and ugpA [b3452] and ugpB [b3453] | -
TI0003294 | Aerobactin [internal] -> Aerobactin [external] | several | - | entS [b0591] | -
TO1000280 | D-Galacturonate [external] + H+ [external] -> D-Galacturonate [internal] + H+ [internal] | several | - | exuT [b3093] | -
TO0000654 | Deoxycytidine [external] -> Deoxycytidine [internal] | several | - | yegT [b2098] or xapB [b2406] or nupG [b2964] or tsx [b0411] | -
TO1100832 | Na+ [external] + N-Acetyl-D-chondrosamine [external] -> Na+ [internal] + N-Acetyl-D-chondrosamine [internal] | several | - | yihP [b3877] or yidK [b3679] | -
TO3000289 | ATP [internal] + D-Mannose [external] + H2O [internal] -> H+ [internal] + D-Mannose [internal] + ADP [internal] + Phosphate [internal] | several | - | (ytfT [b4230] and ytfR [b4485] and yjfF [b4231] and ytfQ [b4227]) or (yphE [b2547] and yphF [b2548] and yphD [b2546]) | -
TO1001155 | Cadaverine [external] + H+ [external] -> H+ [internal] + Cadaverine [internal] | several | - | cadB [b4132] | -
TI0000152 | Agmatine [internal] -> Agmatine [external] | several | - | ompF [b0929] | -
TI0000155 | Glycogen [internal] -> Glycogen [external] | several | - | yjbH [b4029] or yghQ [b2983] or gfcD [b0984] | -
TO0000277 | Deoxyguanosine [external] -> Deoxyguanosine [internal] | several | - | tsx [b0411] | -
TO1000259 | D-Lyxulose [external] + H+ [external] -> H+ [internal] + D-Lyxulose [internal] | several | - | yihP [b3877] | -
TO1000258 | D-Ribulose [external] + H+ [external] -> H+ [internal] + D-Ribulose [internal] | several | - | yihP [b3877] | -
TR1100009 | Na+ [external] + Phosphate [external] <-> Phosphate [internal] + Na+ [internal] | several | - | pitA [b3493] or pitB [b2987] | -
TO0026432 | 1-12:0-2-lysophosphatidylethanolamine [external] -> 1-12:0-2-lysophosphatidylethanolamine [internal] | several | - | lplT [b2835] | -
TO0026433 | 1-18:0-2-lysophosphatidylethanolamine [external] -> 1-18:0-2-lysophosphatidylethanolamine [internal] | several | - | lplT [b2835] | -
TO0026431 | 1-14:0-2-lysophosphatidylethanolamine [external] -> 1-14:0-2-lysophosphatidylethanolamine [internal] | several | - | lplT [b2835] | -
TO3001995 | ATP [internal] + H2O [internal] + N-Acetyl-L-glutamate [external] -> H+ [internal] + ADP [internal] + Phosphate [internal] + N-Acetyl-L-glutamate [internal] | several | - | gltI [b0655] and gltJ [b0654] and gltK [b0653] and gltL [b0652] | -
TI0002799 | Methylisocitrate [internal] -> Methylisocitrate [external] | several | - | ompF [b0929] | -
TO1000249 | Uridine [external] + H+ [external] -> H+ [internal] + Uridine [internal] | several | - | nupX [b2161] or nupC [b2393] | -
TI0000136 | 4-Hydroxybenzoate [internal] -> 4-Hydroxybenzoate [external] | several | - | ompF [b0929] | -
TO3001982 | ATP [internal] + H2O [internal] + L-Ascorbate [external] -> H+ [internal] + ADP [internal] + Phosphate [internal] + L-Ascorbate [internal] | several | - | btuC [b1711] and btuF [b0158] and btuD [b1709] | -
TO3001981 | ATP [internal] + H2O [internal] + Pyridoxine phosphate [external] -> H+ [internal] + ADP [internal] + Phosphate [internal] + Pyridoxine phosphate [internal] | several | - | btuC [b1711] and btuF [b0158] and btuD [b1709] | -
TO3001984 | Cobinamide [external] + ATP [internal] + H2O [internal] -> H+ [internal] + ADP [internal] + Phosphate [internal] + Cobinamide [internal] | several | - | btuC [b1711] and btuF [b0158] and btuD [b1709] | -
TO1000276 | GLUM [external] + H+ [external] -> H+ [internal] + GLUM [internal] | several | - | yihP [b3877] | -
TO1000277 | Deoxyguanosine [external] + H+ [external] -> H+ [internal] + Deoxyguanosine [internal] | several | - | nupX [b2161] or nupC [b2393] | -

Subsystem: Transport